UTP and CTP dephosphorylation II in an organism or community that the file does not name
Subsystem of PC (cumbof/muODE), a genome-scale metabolic model of an organism or community that the file does not name. It holds 4 reactions and 3 genes.

- H2O + ATP -> H+ + ADP + Phosphate in the cytosol. ATP phosphohydrolase (protein-secreting) (EC 7.1.2.2), encoded by CP102288_1_644. KEGG R00086; MetaNetX MNXR96131.
- ATP + NH3 + UTP -> 2 H+ + ADP + Phosphate + CTP in the cytosol. UTP:ammonia ligase(ADP-forming) (EC 6.3.4.2), encoded by CP102288_1_488. KEGG R00571; MetaNetX MNXR96944.
- H2O + ATP + L-Glutamine + UTP -> 2 H+ + ADP + Phosphate + L-Glutamate + CTP in the cytosol. UTP:L-glutamine amido-ligase (ADP-forming) (EC 6.3.4.2), encoded by CP102288_1_488. KEGG R00573; MetaNetX MNXR96945.
- 2 H+ + 2 NADH + O2 -> 2 H2O + 2 NAD in the cytosol. rxn13771 (EC 3.6.1.54), encoded by CP102288_1_2647. KEGG R10517; MetaNetX MNXR113850.

Genes: CP102288_1_644, CP102288_1_488, CP102288_1_2647